One subsystem of AGORA2 Escherichia coli 97 0003, a genome-scale metabolic model of Escherichia coli 97 0003, version 2.01: 15 reactions and 22 genes.

1. 4-amino-5-hydroxymethyl-2-methylpyrimidine synthetase
   5-amino-1-(5-phospho-D-ribosyl)imidazole + H2O -> 4-Amino-5-hydroxymethyl-2-methylpyrimidine + glycolaldehyde + 0.5 O2 + phosphate  (cytosol)
   Genes: EC970003_RS01380

2. hydroxymethylpyrimidine kinase (ATP), EC 2.7.1.49
   4-Amino-5-hydroxymethyl-2-methylpyrimidine + ATP -> 4-Amino-2-methyl-5-phosphomethylpyrimidine + ADP + H+  (cytosol)
   Genes: EC970003_RS10930

3. phosphomethylpyrimidine kinase, EC 2.7.4.7
   4-Amino-2-methyl-5-phosphomethylpyrimidine + ATP -> 2-Methyl-4-amino-5-hydroxymethylpyrimidine diphosphate + ADP  (cytosol)
   Genes: 1005416.3.2851_18.peg

4. thiamine-phosphate diphosphorylase, EC 2.5.1.3
   2-Methyl-4-amino-5-hydroxymethylpyrimidine diphosphate + 4-Methyl-5-(2-phosphoethyl)-thiazole + H+ -> Diphosphate + Thiamin monophosphate  (cytosol)
   Genes: EC970003_RS01385

5. Thiamin Phosphatase, EC 3.1.3.1, 3.1.3.100, 3.1.3.2
   H2O + Thiamin monophosphate -> phosphate + Thiamin  (cytosol)
   Genes: WP_001302045.1

6. thiamine kinase, EC 2.7.1.89
   ATP + Thiamin -> ADP + H+ + Thiamin monophosphate  (cytosol)
   Genes: WP_001116570.1 or EC970003_RS16395

7. thiamine-phosphate kinase, EC 2.7.4.16
   ATP + Thiamin monophosphate -> ADP + Thiamine diphosphate  (cytosol)
   Genes: WP_000742111.1 or EC970003_RS20620

8. Thiamine-phosphate diphosphorylase
   2-Methyl-4-amino-5-hydroxymethylpyrimidine diphosphate + 4-Methyl-5-[2-(phosphonooxy)ethyl]-1,3-thiazole-2-carboxylate + 2 H+ <-> CO2 + Diphosphate + Thiamin monophosphate  (cytosol)
   Genes: 1005416.3.4924_5.peg

9. thiaminase, EC 3.5.99.2
   H2O + Thiamin -> 4-Amino-5-hydroxymethyl-2-methylpyrimidine + 4-Methyl-5-(2-hydroxyethyl)-thiazole + H+  (cytosol)
   Genes: EC970003_RS19475 or WP_001237072.1

10. hydroxyethylthiazole kinase, EC 2.7.1.50
   4-Methyl-5-(2-hydroxyethyl)-thiazole + ATP -> 4-Methyl-5-(2-phosphoethyl)-thiazole + ADP + H+  (cytosol)
   Genes: WP_001195634.1 or EC970003_RS10925

11. 4-amino-2-methyl-5-phosphomethylpyrimidine synthetase
   5-amino-1-(5-phospho-D-ribosyl)imidazole + H2O + NAD+ -> 4-Amino-2-methyl-5-phosphomethylpyrimidine + 2 Formate + 3 H+ + NADH  (cytosol)

12. 4-amino-2-methyl-5-phosphomethylpyrimidine synthetase
   5-amino-1-(5-phospho-D-ribosyl)imidazole + S-Adenosyl-L-methionine -> 4-Amino-2-methyl-5-phosphomethylpyrimidine + carbon monoxide + 5-Deoxyadenosine + Formate + 2 H+ + L-methionine  (cytosol)
   Genes: 1005416.3.4925_16.peg

13. tRNA uracil 4-sulfurtransferase
   Adenylyl-[ThiS protein] + S-sulfanylcysteine-[IscS protein] + NADPH <-> AMP + HS-[IscS protein] + NADP+ + Thiocarboxy-[ThiS protein]  (cytosol)
   Genes: 1005416.3.693_15.peg

14. Thiazole synthase
   1-deoxy-D-xylulose 5-phosphate + Iminoglycine + Thiocarboxy-[ThiS protein] <-> 2-[(2R,5Z)-2-Carboxy-4-methylthiazol-5(2H)-ylidene]ethyl phosphate + 2 H2O + H+ + [ThiS protein]  (cytosol)
   Genes: 1005416.3.4921.peg

15. thiazole phosphate synthesis
   ATP + L-cysteine + 1-deoxy-D-xylulose 5-phosphate + L-tyrosine -> 4-Hydroxy-benzyl alcohol + 4-Methyl-5-(2-phosphoethyl)-thiazole + L-alanine + AMP + CO2 + H2O + H+ + Diphosphate  (cytosol)
   Genes: unknown gene and WP_000144581.1 and unknown gene and EC970003_RS01390 and (WP_001166238.1 or EC970003_RS01395) and EC970003_RS01400

Subsystem: Thiamine metabolism